output_orthofinder_from_CFT073 (PaulineGHG/aucomana): superpathway of glucose and xylose degradation
Organism: an organism or community that the file does not name
7 reactions and 14 genes.

- 2-phospho-D-glycerate <=> H2O + phosphoenolpyruvate in the cytosol. Enolase, encoded by LF82_0562.
- H+ + phosphoenolpyruvate + ADP => pyruvate + ATP in the cytosol. Pyruvate kinase I, encoded by (LF82_1790) or (LF82_1789).
- (R)-lactate + NAD+ <=> pyruvate + NADH + H+ in the cytosol. D-lactate dehydrogenase, encoded by (LF82_1173) or (LF82_0496).
- D-erythrose 4-phosphate + D-xylulose 5-phosphate <=> β-D-fructofuranose 6-phosphate + D-glyceraldehyde 3-phosphate in the cytosol. Transketolase 1, encoded by (LF82_586) or (LF82_2270) or (LF82_2271).
- D-glyceraldehyde 3-phosphate + phosphate + NAD+ <=> H+ + 3-phospho-D-glyceroyl phosphate + NADH in the cytosol. Glyceraldehyde 3-phosphate dehydrogenase A, encoded by (LF82_0802) or (LF82_0801).
- 3-phospho-D-glycerate + ATP <=> 3-phospho-D-glyceroyl phosphate + ADP in the cytosol. Phosphoglycerate kinase, encoded by LF82_1630.
- 2-phospho-D-glycerate <=> 3-phospho-D-glycerate in the cytosol. Probable phosphoglycerate mutase 2, encoded by (LF82_0917) or (LF82_3719) or (LF82_0916).